A KEGG organism pathway
Organism: Streptococcus parasanguinis FW213 (Prokaryotes > Bacteria > Bacilli > Streptococcus)
Genes are placed on KEGG's reference pathway by orthology. The organism may not use every step.

Reaction sequence 1
1) alpha-D-Glucose => alpha-D-Glucose 6-phosphate. ATP + alpha-D-Glucose <=> ADP + alpha-D-Glucose 6-phosphate (R01786, EC 2.7.1.2). Catalysed by glucokinase: Spaf_1149.
2) alpha-D-Glucose 6-phosphate <=> D-Fructose 6-phosphate (R13199, EC 5.3.1.9). Catalysed by glucose-6-phosphate isomerase: Spaf_1967.
3) D-Fructose 6-phosphate => D-Fructose 1,6-bisphosphate. ATP + D-Fructose 6-phosphate <=> ADP + D-Fructose 1,6-bisphosphate (R00756, EC 2.7.1.11). Catalysed by 6-phosphofructokinase 1: Spaf_0782.
4) D-Fructose 1,6-bisphosphate <=> Glycerone phosphate + D-Glyceraldehyde 3-phosphate (R01068, EC 4.1.2.13). Catalysed by fructose-bisphosphate aldolase, class II: fbaA (Spaf_0481).
5) Glycerone phosphate <=> D-Glyceraldehyde 3-phosphate. D-Glyceraldehyde 3-phosphate <=> Glycerone phosphate (R01015, EC 5.3.1.1). Catalysed by triosephosphate isomerase (TIM): tpiA (Spaf_1438).
6) D-Glyceraldehyde 3-phosphate <=> 3-Phospho-D-glyceroyl phosphate. D-Glyceraldehyde 3-phosphate + Orthophosphate + NAD+ <=> 3-Phospho-D-glyceroyl phosphate + NADH + H+ (R01061, EC 1.2.1.12). Catalysed by glyceraldehyde 3-phosphate dehydrogenase (phosphorylating): gapA (Spaf_1898).
7) 3-Phospho-D-glyceroyl phosphate <=> 3-Phospho-D-glycerate. ATP + 3-Phospho-D-glycerate <=> ADP + 3-Phospho-D-glyceroyl phosphate (R01512, EC 2.7.2.3). Catalysed by phosphoglycerate kinase: Spaf_1894.
8) 3-Phospho-D-glycerate <=> 2-Phospho-D-glycerate. 2-Phospho-D-glycerate <=> 3-Phospho-D-glycerate (R01518, EC 5.4.2.11). Catalysed by 2,3-bisphosphoglycerate-dependent phosphoglycerate mutase: Spaf_0248, Spaf_0483, pgaM3 (Spaf_0617).
9) 2-Phospho-D-glycerate <=> Phosphoenolpyruvate. 2-Phospho-D-glycerate <=> Phosphoenolpyruvate + H2O (R00658, EC 4.2.1.11). Catalysed by enolase 1/2/3: Spaf_1415.
10) Phosphoenolpyruvate => Pyruvate. ATP + Pyruvate <=> ADP + Phosphoenolpyruvate (R00200, EC 2.7.1.40). Catalysed by pyruvate kinase: Spaf_0783.

Reaction sequence 2
1) beta-D-Glucose 6-phosphate => D-Glucono-1,5-lactone 6-phosphate. beta-D-Glucose 6-phosphate + NADP+ <=> D-Glucono-1,5-lactone 6-phosphate + NADPH + H+ (R02736, EC 1.1.1.363, 1.1.1.49). Catalysed by glucose-6-phosphate 1-dehydrogenase: Spaf_1471. Alternatively: beta-D-Glucose 6-phosphate + NAD+ <=> D-Glucono-1,5-lactone 6-phosphate + NADH + H+ (R10907, EC 1.1.1.363). Catalysed by glucose-6-phosphate 1-dehydrogenase: Spaf_1471.
2) D-Glucono-1,5-lactone 6-phosphate => 6-Phospho-D-gluconate. D-Glucono-1,5-lactone 6-phosphate + H2O <=> 6-Phospho-D-gluconate (R02035, EC 3.1.1.31). Catalysed by 6-phosphogluconolactonase: Spaf_1413.
3) 6-Phospho-D-gluconate => D-Ribulose 5-phosphate. 6-Phospho-D-gluconate + NADP+ <=> D-Ribulose 5-phosphate + CO2 + NADPH + H+ (R01528, EC 1.1.1.44). Catalysed by 6-phosphogluconate dehydrogenase: Spaf_1618. Alternatively: 6-Phospho-D-gluconate + NAD+ <=> D-Ribulose 5-phosphate + CO2 + NADH + H+ (R10221, EC 1.1.1.343). Catalysed by 6-phosphogluconate dehydrogenase: Spaf_1618.

Reaction sequence 3
1) L-Serine => O-Acetyl-L-serine. L-Serine + Acetyl-CoA <=> O-Acetyl-L-serine + CoA (R00586, EC 2.3.1.30). Catalysed by serine O-acetyltransferase: cysE (Spaf_0432).
2) O-Acetyl-L-serine + Hydrogen sulfide => L-Cysteine. O-Acetyl-L-serine + Hydrogen sulfide <=> L-Cysteine + Acetate (R00897, EC 2.5.1.47). Catalysed by cysteine synthase: cysK (Spaf_0237).

Reaction sequence 4
1) Acetyl-CoA <=> Acetyl phosphate. Acetyl-CoA + Orthophosphate <=> CoA + Acetyl phosphate (R00230, EC 2.3.1.8). Catalysed by phosphate acetyltransferase: Spaf_0992.
2) Acetyl phosphate <=> Acetate. ATP + Acetate <=> ADP + Acetyl phosphate (R00315, EC 2.7.2.1). Catalysed by acetate kinase: ackA (Spaf_0293).

Reaction sequence 5 (genes listed for only part of it)
1) beta-D-Glucose 6-phosphate => D-Glucono-1,5-lactone 6-phosphate. Reaction R02736 (Spaf_1471), as in step 1 of reaction sequence 2. Alternatively: Reaction R10907 (Spaf_1471), as in step 1 of reaction sequence 2.
2) D-Glucono-1,5-lactone 6-phosphate => 6-Phospho-D-gluconate. Reaction R02035 (Spaf_1413), as in step 2 of reaction sequence 2.
3) 6-Phospho-D-gluconate => D-Ribulose 5-phosphate. Reaction R01528 (Spaf_1618), as in step 3 of reaction sequence 2. Alternatively: Reaction R10221 (Spaf_1618), as in step 3 of reaction sequence 2.
4) D-Ribulose 5-phosphate <=> D-Xylulose 5-phosphate (R01529, EC 5.1.3.1). Catalysed by ribulose-phosphate 3-epimerase: Spaf_1908.
5) From the product of step 3: D-Ribulose 5-phosphate <=> D-Ribose 5-phosphate. D-Ribose 5-phosphate <=> D-Ribulose 5-phosphate (R01056, EC 5.3.1.6). Catalysed by ribose 5-phosphate isomerase A: rpiA (Spaf_0937).
6) D-Ribose 5-phosphate + D-Xylulose 5-phosphate <=> Sedoheptulose 7-phosphate + D-Glyceraldehyde 3-phosphate. Reaction R01641. No gene is listed for this step.
7) Sedoheptulose 7-phosphate + D-Glyceraldehyde 3-phosphate <=> D-Erythrose 4-phosphate + D-Fructose 6-phosphate (R08575, EC 2.2.1.2). Catalysed by transaldolase: Spaf_0358.
8) D-Erythrose 4-phosphate + D-Xylulose 5-phosphate <=> D-Fructose 6-phosphate + D-Glyceraldehyde 3-phosphate. Reaction R01067. No gene is listed for this step.
9) D-Fructose 6-phosphate <=> alpha-D-Glucose 6-phosphate. Reaction R13199 (Spaf_1967), as in step 2 of reaction sequence 1.
10) alpha-D-Glucose 6-phosphate <=> beta-D-Glucose 6-phosphate (R02739, EC 5.3.1.9). Catalysed by glucose-6-phosphate isomerase: Spaf_1967.

Reaction sequence 6 (genes listed for only part of it)
1) Phosphoenolpyruvate => Oxaloacetate. Orthophosphate + Oxaloacetate <=> H2O + Phosphoenolpyruvate + CO2 (R00345, EC 4.1.1.31). Catalysed by phosphoenolpyruvate carboxylase: Spaf_1440.
2) Oxaloacetate <=> (S)-Malate. Reaction R00343. No gene is listed for this step.
3) (S)-Malate <=> Pyruvate + CO2. Reaction R00216. No gene is listed for this step.
4) Pyruvate => Phosphoenolpyruvate. ATP + Pyruvate + Orthophosphate <=> AMP + Phosphoenolpyruvate + Diphosphate (R00206, EC 2.7.9.1). Catalysed by pyruvate, orthophosphate dikinase: ppdK (Spaf_1269).

Further reactions
* Acetyl-CoA => Malonyl-CoA. ATP + Acetyl-CoA + HCO3- <=> ADP + Orthophosphate + Malonyl-CoA (R00742, EC 6.4.1.2). Catalysed by acetyl-CoA carboxylase, biotin carboxylase subunit: accC (Spaf_0161); acetyl-CoA carboxylase carboxyl transferase subunit alpha: accA (Spaf_0163); acetyl-CoA carboxylase carboxyl transferase subunit beta: accD (Spaf_0162); acetyl-CoA carboxylase biotin carboxyl carrier protein: accB (Spaf_0159).
* D-Erythrose 4-phosphate + Glycerone phosphate => Sedoheptulose 1,7-bisphosphate. Sedoheptulose 1,7-bisphosphate <=> Glycerone phosphate + D-Erythrose 4-phosphate (R01829, EC 4.1.2.13). Catalysed by fructose-bisphosphate aldolase, class II: fbaA.
* Glycine => L-Serine. 5,10-Methylenetetrahydrofolate + Glycine + H2O <=> Tetrahydrofolate + L-Serine (R00945, EC 2.1.2.1). Catalysed by glycine hydroxymethyltransferase: glyA (Spaf_1033).
* Glycine => Ammonia. Glycine + Tetrahydrofolate + NAD+ <=> 5,10-Methylenetetrahydrofolate + Ammonia + CO2 + NADH + H+ (R01221, EC 1.4.1.27). Catalysed by dihydrolipoyl dehydrogenase: pdhD (Spaf_1060).
* Formate + Tetrahydrofolate => 10-Formyltetrahydrofolate. Tetrahydrofolate + Formate + ATP <=> ADP + Orthophosphate + 10-Formyltetrahydrofolate (R00943, EC 6.3.4.3). Catalysed by formate--tetrahydrofolate ligase: Spaf_1002, Spaf_1719.
* 10-Formyltetrahydrofolate => 5,10-Methenyltetrahydrofolate. 5,10-Methenyltetrahydrofolate + H2O <=> 10-Formyltetrahydrofolate + H+ (R01655, EC 3.5.4.9). Catalysed by methylenetetrahydrofolate dehydrogenase (NADP+) / methenyltetrahydrofolate cyclohydrolase: folD (Spaf_0598); methenyltetrahydrofolate cyclohydrolase: Spaf_1718.
* 5,10-Methenyltetrahydrofolate => 5,10-Methylenetetrahydrofolate. 5,10-Methylenetetrahydrofolate + NADP+ <=> 5,10-Methenyltetrahydrofolate + NADPH (R01220, EC 1.5.1.5). Catalysed by methylenetetrahydrofolate dehydrogenase (NADP+) / methenyltetrahydrofolate cyclohydrolase: folD.
* 5,10-Methylenetetrahydrofolate => 5-Methyltetrahydrofolate. 5-Methyltetrahydrofolate + NAD+ <=> 5,10-Methylenetetrahydrofolate + NADH + H+ (R07168, EC 1.5.1.54). Catalysed by methylenetetrahydrofolate reductase (NADH): metF (Spaf_1725).
* Dihydrolipoylprotein => Lipoylprotein. Dihydrolipoylprotein + NAD+ <=> Lipoylprotein + NADH + H+ (R03815, EC 1.8.1.4). Catalysed by dihydrolipoyl dehydrogenase: pdhD.
* O-Phospho-L-serine => L-Serine. O-Phospho-L-serine + H2O <=> L-Serine + Orthophosphate (R00582, EC 3.1.3.3). Catalysed by phosphoserine phosphatase: serB (Spaf_1418).
* D-Ribose 5-phosphate <=> 5-Phospho-alpha-D-ribose 1-diphosphate. ATP + D-Ribose 5-phosphate <=> AMP + 5-Phospho-alpha-D-ribose 1-diphosphate (R01049, EC 2.7.6.1). Catalysed by ribose-phosphate pyrophosphokinase: Spaf_0020, prsA2 (Spaf_0986).
* Pyruvate => Acetyl-CoA. Pyruvate + CoA + NAD+ <=> Acetyl-CoA + CO2 + NADH + H+ (R00209, EC 1.2.1.104). Catalysed by pyruvate dehydrogenase E1 component subunit alpha: pdhA (Spaf_1063); pyruvate dehydrogenase E1 component subunit beta: pdhB (Spaf_1062); dihydrolipoyl dehydrogenase: pdhD; pyruvate dehydrogenase E2 component (dihydrolipoyllysine-residue acetyltransferase): pdhC (Spaf_1061).
* 2-Oxoglutarate => Succinyl-CoA. 2-Oxoglutarate + CoA + NAD+ <=> Succinyl-CoA + CO2 + NADH + H+ (R08549, EC 1.2.1.105). Catalysed by dihydrolipoyl dehydrogenase: pdhD.
* alpha-D-Glucose 6-phosphate <=> beta-D-Fructose 6-phosphate (R02740, EC 5.3.1.9). Catalysed by glucose-6-phosphate isomerase: Spaf_1967.
* L-Serine => Ammonia + Pyruvate. L-Serine <=> Pyruvate + Ammonia (R00220, EC 4.3.1.17, 4.3.1.19). Catalysed by L-serine dehydratase: sdaAB (Spaf_2088), sdaAA (Spaf_2089); threonine dehydratase: ilvA (Spaf_0512).
* Ammonia => Carbamoyl phosphate. ATP + Ammonia + HCO3- <=> ADP + Carbamoyl phosphate + H2O (R00150, EC 2.7.2.2). Catalysed by carbamate kinase: arcC (Spaf_0715).

Name of this pathway: Carbon metabolism - Streptococcus parasanguinis FW213
KEGG pathway scf01200
Class: Pathway map

Carbon metabolism is the most basic aspect of life. This map presents an overall view of central carbon metabolism, where the number of carbons is shown for each compound denoted by a circle, excluding a cofactor (CoA, CoM, THF, or THMPT) that is replaced by an asterisk. The map contains carbon utilization pathways of glycolysis (map00010), pentose phosphate pathway (map00030), and citrate cycle (map00020), and six known carbon fixation pathways (map00710 and map00720) as well as some pathways of methane metabolism (map00680). The six carbon fixation pathways are: (1) reductive pentose phosphate cycle (Calvin cycle) in plants and cyanobacteria that perform oxygenic photosynthesis, (2) reductive citrate cycle in photosynthetic green sulfur bacteria and some chemolithoautotrophs, (3) 3-hydroxypropionate bi-cycle in photosynthetic green nonsulfur bacteria, two variants of 4-hydroxybutyrate pathways in Crenarchaeota called (4) hydroxypropionate-hydroxybutyrate cycle and (5) dicarboxylate-hydroxybutyrate cycle, and (6) reductive acetyl-CoA pathway in methanogenic bacteria.

Modules complete in this genome
* Cysteine biosynthesis, serine => cysteine (M00021)
* Glycolysis, core module involving three-carbon compounds (M00002)
* PRPP biosynthesis, ribose-5P => PRPP (M00005)
* Pentose phosphate pathway, oxidative phase, glucose-6P => ribulose-5P (M00006)
* Glycolysis (Embden-Meyerhof pathway), glucose => pyruvate (M00001)
* Phosphate acetyltransferase-acetate kinase pathway, acetyl-CoA => acetate (M00579)
* Pyruvate oxidation, pyruvate => acetyl-CoA (M00307)
